One subsystem of 28188.26 (emmamglass/Bacterial_Pathogens_GENRE_Database), a genome-scale metabolic model of Capnocytophaga canimorsus: 9 reactions and 3 genes.
The model file names no subsystems; reactions are grouped by the subsystem or pathway that their identifiers have in BiGG, VMH, KEGG or MetaCyc, so a group may be only a fragment of its pathway.
Gene identifiers with a prefix, such as rha:RHA1_ro11046, appear to be sequence matches in KEGG and can belong to other species.

1. limonene,NADPH:oxygen oxidoreductase, EC 1.14.13.107
   O2 + (+)-Limonene + NADPH + H+ => Limonene oxide + H2O + NADP  (cytosol)
   Genes: rha:RHA1_ro11046

2. (S)-limonene,NADH:oxygen oxidoreductase, EC 1.14.13.107
   Limonene + NADH + O2 + H+ => (4S)-Limonene-1,2-epoxide + H2O + NAD  (cytosol)
   Genes: rha:RHA1_ro11046

3. Limonene 1,2-Monooxygenase, EC 1.14.13.107
   NADH + O2 + H+ + (+)-Limonene => H2O + NAD + Limonene oxide  (cytosol)
   Genes: rha:RHA1_ro11046

4. (S)-limonene,NADPH:oxygen oxidoreductase, EC 1.14.13.107
   NADPH + O2 + H+ + Limonene => H2O + NADP + (4S)-Limonene-1,2-epoxide  (cytosol)
   Genes: rha:RHA1_ro11046

5. 4-isopropenyl-7-methyloxepan-2-one lactonohydrolase, EC 3.1.1.83
   (4S,7R)-4-Isopropenyl-7-methyl-2-oxo-oxepanone + H2O => (3S)-6-Hydroxy-3-isopropenyl-heptanoate + H+  (cytosol)
   Genes: lmoi:VV02_16325

6. Monoterpene Epsilon-Lactone Hydrolase, EC 3.1.1.83
   (3S,6S)-6-Isopropenyl-3-methyl-2-oxo-oxepanone => (5S)-6-Hydroxy-5-isopropenyl-2-methylhexanoate  (cytosol)
   Genes: lmoi:VV02_16325

7. Monoterpene Epsilon-Lactone Hydrolase, EC 3.1.1.83
   (4R,7R)-4-Isopropenyl-7-methyl-2-oxo-oxepanone => (3R)-6-Hydroxy-3-isopropenyl-heptanoate  (cytosol)
   Genes: lmoi:VV02_16325

8. Isopropenylmethyloxepan-2-One Lactonohydrolase, EC 3.1.1.83
   (3S,6R)-6-Isopropenyl-3-methyl-2-oxo-oxepanone => (5R)-6-Hydroxy-5-isopropenyl-2-methylhexanoate  (cytosol)
   Genes: lmoi:VV02_16325

9. Perillyl-alcohol:NAD+ oxidoreductase, EC 1.1.1.144
   Perillyl alcohol + NAD <=> Perillaldehyde + NADH + H+  (cytosol)
   Genes: ag:AAC25032

Genes: rha:RHA1_ro11046, lmoi:VV02_16325, ag:AAC25032

Subsystem: Limonene and pinene degradation